iAF1260_mutant_delta_f6p_c (SergioPachonDotor/OptKnock-Threonine_Prod): Transport, Inner Membrane (part 2 of 2)
Organism: an organism or community that the file does not name
305 reactions.
The model file names no subsystems; reactions are grouped by the subsystem or pathway that their identifiers have in BiGG, VMH, KEGG or MetaCyc, so a group may be only a fragment of its pathway.

- H+ [periplasm] + L-Homoserine [cytosol] => H+ [cytosol] + L-Homoserine [periplasm]. L-homoserineserine efflux via proton symport, no gene assigned.
- 3-(3-hydroxy-phenyl)propionate [periplasm] + H+ [periplasm] <=> 3-(3-hydroxy-phenyl)propionate [cytosol] + H+ [cytosol]. 3-(3-hydroxyphenyl)propionate transport via proton symport, reversible (periplasm), no gene assigned.
- Hypoxanthine [periplasm] <=> Hypoxanthine [cytosol]. Hypoxanthine transport (periplasm), no gene assigned.
- H+ [periplasm] + L-Idonate [periplasm] <=> H+ [cytosol] + L-Idonate [cytosol]. L-idonate transport via proton symport, reversible (periplasm) (EC 3.6.3), no gene assigned.
- ATP [cytosol] + H2O [cytosol] + L-Isoleucine [periplasm] => ADP [cytosol] + H+ [cytosol] + L-Isoleucine [cytosol] + Phosphate [cytosol]. L-isoleucine transport via ABC system (periplasm), no gene assigned.
- H+ [periplasm] + L-Isoleucine [periplasm] <=> H+ [cytosol] + L-Isoleucine [cytosol]. L-isoleucine reversible transport via proton symport (periplasm), no gene assigned.
- Myo-Inositol [periplasm] + Sodium [periplasm] => Myo-Inositol [cytosol] + Sodium [cytosol]. Na+/myo-inositol symporter (periplasm), no gene assigned.
- H+ [periplasm] + Inosine [periplasm] => H+ [cytosol] + Inosine [cytosol]. Inosine transport in via proton symport (periplasm), no gene assigned.
- H+ [periplasm] + Inosine [periplasm] <=> H+ [cytosol] + Inosine [cytosol]. Inosine transport in via proton symport (periplasm), no gene assigned.
- ATP [cytosol] + H2O [cytosol] + Isethionic acid [periplasm] => ADP [cytosol] + H+ [cytosol] + Isethionic acid [cytosol] + Phosphate [cytosol]. Isethionate transport via ABC system (periplasm), no gene assigned.
- ATP [cytosol] + H2O [cytosol] + KDO(2)-lipid IV(A) [cytosol] => ADP [cytosol] + H+ [cytosol] + KDO(2)-lipid IV(A) [periplasm] + Phosphate [cytosol]. KDO(2)-lipid IV A transport via ABC system (periplasm), no gene assigned.
- ATP [cytosol] + H2O [cytosol] + L-Leucine [periplasm] => ADP [cytosol] + H+ [cytosol] + L-Leucine [cytosol] + Phosphate [cytosol]. L-leucine transport via ABC system (periplasm), no gene assigned.
- H+ [periplasm] + L-Leucine [periplasm] <=> H+ [cytosol] + L-Leucine [cytosol]. L-leucine reversible transport via proton symport (periplasm), no gene assigned.
- H+ [periplasm] + L-Lyxose [periplasm] => H+ [cytosol] + L-Lyxose [cytosol]. L-Lyxose transport via proton symport (periplasm), no gene assigned.
- H+ [periplasm] + L-Lactate [periplasm] <=> H+ [cytosol] + L-Lactate [cytosol]. L-lactate reversible transport via proton symport (periplasm), no gene assigned.
- 2 H+ [periplasm] + D-Malate [periplasm] => 2 H+ [cytosol] + D-Malate [cytosol]. D-Malate transport via proton symport (2 H) (periplasm), no gene assigned.
- ATP [cytosol] + H2O [cytosol] + Maltohexaose [periplasm] => ADP [cytosol] + H+ [cytosol] + Maltohexaose [cytosol] + Phosphate [cytosol]. Maltohexaose transport via ABC system (periplasm), no gene assigned.
- ATP [cytosol] + H2O [cytosol] + Maltopentaose [periplasm] => ADP [cytosol] + H+ [cytosol] + Maltopentaose [cytosol] + Phosphate [cytosol]. Maltopentaose transport via ABC system (periplasm), no gene assigned.
- ATP [cytosol] + H2O [cytosol] + Maltotriose [periplasm] => ADP [cytosol] + H+ [cytosol] + Maltotriose [cytosol] + Phosphate [cytosol]. Maltotriose transport via ABC system (periplasm) (EC 3.6.3), no gene assigned.
- ATP [cytosol] + H2O [cytosol] + Maltotetraose [periplasm] => ADP [cytosol] + H+ [cytosol] + Maltotetraose [cytosol] + Phosphate [cytosol]. Maltotetraose transport via ABC system (periplasm) (EC 3.6.3), no gene assigned.
- ATP [cytosol] + H2O [cytosol] + Maltose [periplasm] => ADP [cytosol] + H+ [cytosol] + Maltose [cytosol] + Phosphate [cytosol]. Maltose transport via ABC system (periplasm) (EC 3.6.3.19), no gene assigned.
- Maltose [periplasm] + Phosphoenolpyruvate [cytosol] => Maltose 6'-phosphate [cytosol] + Pyruvate [cytosol]. Maltose transport via PEP:Pyr PTS (periplasm), no gene assigned.
- 2 H+ [periplasm] + L-Malate [periplasm] => 2 H+ [cytosol] + L-Malate [cytosol]. Malate transport via proton symport (2 H) (periplasm), no gene assigned.
- 3 H+ [periplasm] + L-Malate [periplasm] => 3 H+ [cytosol] + L-Malate [cytosol]. Malate transport via proton symport (3 H) (periplasm), no gene assigned.
- D-Mannose 6-phosphate [periplasm] + 2 Phosphate [cytosol] => D-Mannose 6-phosphate [cytosol] + 2 Phosphate [periplasm]. Mannose-6-phosphate transport via phosphate antiport (periplasm), no gene assigned.
- 2(alpha-D-Mannosyl)-D-glycerate [periplasm] + Phosphoenolpyruvate [cytosol] => 2(alpha-D-Mannosyl-6-phosphate)-D-glycerate [cytosol] + Pyruvate [cytosol]. 2-O-alpha-mannosyl-D-glycerate transport via PEP:Pyr PTS (periplasm), no gene assigned.
- D-Mannose [periplasm] + Phosphoenolpyruvate [cytosol] => D-Mannose 6-phosphate [cytosol] + Pyruvate [cytosol]. D-mannose transport via PEP:Pyr PTS (periplasm), no gene assigned.
- ATP [cytosol] + H2O [cytosol] + D-Methionine [periplasm] => ADP [cytosol] + H+ [cytosol] + D-Methionine [cytosol] + Phosphate [cytosol]. D-methionine transport via ABC system (periplasm), no gene assigned.
- ATP [cytosol] + H2O [cytosol] + L-Methionine Sulfoxide [periplasm] => ADP [cytosol] + H+ [cytosol] + L-Methionine Sulfoxide [cytosol] + Phosphate [cytosol]. L-methionine S-oxide transport via ABC system (periplasm), no gene assigned.
- ATP [cytosol] + H2O [cytosol] + L-methionine-R-sulfoxide [periplasm] => ADP [cytosol] + H+ [cytosol] + L-methionine-R-sulfoxide [cytosol] + Phosphate [cytosol]. L-methionine R-oxide transport via ABC system (periplasm), no gene assigned.
- ATP [cytosol] + H2O [cytosol] + L-Methionine [periplasm] => ADP [cytosol] + H+ [cytosol] + L-Methionine [cytosol] + Phosphate [cytosol]. L-methionine transport via ABC system (periplasm), no gene assigned.
- H+ [periplasm] + S-Methyl-L-methionine [periplasm] => H+ [cytosol] + S-Methyl-L-methionine [cytosol]. S-methylmethionine permease (periplasm), no gene assigned.
- D-Mannitol [periplasm] + Phosphoenolpyruvate [cytosol] => D-Mannitol 1-phosphate [cytosol] + Pyruvate [cytosol]. Mannitol transport via PEP:Pyr PTS (periplasm), no gene assigned.
- H+ [periplasm] + Manganese [periplasm] => H+ [cytosol] + Manganese [cytosol]. Manganese (Mn+2) transport in via proton symport (periplasm), no gene assigned.
- ATP [cytosol] + H2O [cytosol] + Methanesulfonate [periplasm] => ADP [cytosol] + H+ [cytosol] + Methanesulfonate [cytosol] + Phosphate [cytosol]. Methanesulfonate transport via ABC system (periplasm), no gene assigned.
- Nicotinate [periplasm] => Nicotinate [cytosol]. Nicotinic acid uptake (periplasm), no gene assigned.
- NMN [periplasm] => NMN [cytosol]. NMN permease (periplasm), no gene assigned.
- H2O [cytosol] + NMN [periplasm] => H+ [cytosol] + Nicotinamide [cytosol] + Alpha-D-Ribose 5-phosphate [cytosol]. NMN transport via NMN glycohydrolase (periplasm) (EC 3.2.2.14), no gene assigned.
- 2 H+ [periplasm] + Orotate [periplasm] => 2 H+ [cytosol] + Orotate [cytosol]. Orotate transport via proton symport (2 H) (periplasm), no gene assigned.
- ATP [cytosol] + H2O [cytosol] + 1,2-didodecanoyl-sn-glycerol 3-phosphate [cytosol] => ADP [cytosol] + H+ [cytosol] + 1,2-didodecanoyl-sn-glycerol 3-phosphate [periplasm] + Phosphate [cytosol]. Phosphatidate transport via ABC system (n-C12:0, periplasm), no gene assigned.
- ATP [cytosol] + H2O [cytosol] + 1,2-ditetradecanoyl-sn-glycerol 3-phosphate [cytosol] => ADP [cytosol] + H+ [cytosol] + 1,2-ditetradecanoyl-sn-glycerol 3-phosphate [periplasm] + Phosphate [cytosol]. Phosphatidate transport via ABC system (n-C14:0, periplasm), no gene assigned.
- ATP [cytosol] + H2O [cytosol] + 1,2-ditetradec-7-enoyl-sn-glycerol 3-phosphate [cytosol] => ADP [cytosol] + H+ [cytosol] + 1,2-ditetradec-7-enoyl-sn-glycerol 3-phosphate [periplasm] + Phosphate [cytosol]. Phosphatidate transport via ABC system (n-C14:1, periplasm), no gene assigned.
- ATP [cytosol] + H2O [cytosol] + 1,2-dihexadecanoyl-sn-glycerol 3-phosphate [cytosol] => ADP [cytosol] + H+ [cytosol] + 1,2-dihexadecanoyl-sn-glycerol 3-phosphate [periplasm] + Phosphate [cytosol]. Phosphatidate transport via ABC system (n-C16:0, periplasm), no gene assigned.
- ATP [cytosol] + H2O [cytosol] + 1,2-dihexadec-9-enoyl-sn-glycerol 3-phosphate [cytosol] => ADP [cytosol] + H+ [cytosol] + 1,2-dihexadec-9-enoyl-sn-glycerol 3-phosphate [periplasm] + Phosphate [cytosol]. Phosphatidate transport via ABC system (n-C16:1, periplasm), no gene assigned.
- ATP [cytosol] + H2O [cytosol] + 1,2-dioctadecanoyl-sn-glycerol 3-phosphate [cytosol] => ADP [cytosol] + H+ [cytosol] + 1,2-dioctadecanoyl-sn-glycerol 3-phosphate [periplasm] + Phosphate [cytosol]. Phosphatidate transport via ABC system (n-C18:0, periplasm), no gene assigned.
- ATP [cytosol] + H2O [cytosol] + 1,2-dioctadec-11-enoyl-sn-glycerol 3-phosphate [cytosol] => ADP [cytosol] + H+ [cytosol] + 1,2-dioctadec-11-enoyl-sn-glycerol 3-phosphate [periplasm] + Phosphate [cytosol]. Phosphatidate transport via ABC system (n-C18:1, periplasm), no gene assigned.
- H+ [periplasm] + Phenylacetaldehyde [periplasm] <=> H+ [cytosol] + Phenylacetaldehyde [cytosol]. Phenylacetaldehyde reversible transport via proton symport (periplasm), no gene assigned.
- ATP [cytosol] + H2O [cytosol] + Phosphatidylethanolamine (didodecanoyl, n-C12:0) [cytosol] => ADP [cytosol] + H+ [cytosol] + Phosphatidylethanolamine (didodecanoyl, n-C12:0) [periplasm] + Phosphate [cytosol]. Phosphatidylethanolamine transport via ABC system (n-C12:0, periplasm), no gene assigned.
- ATP [cytosol] + H2O [cytosol] + Phosphatidylethanolamine (ditetradecanoyl, n-C14:0) [cytosol] => ADP [cytosol] + H+ [cytosol] + Phosphatidylethanolamine (ditetradecanoyl, n-C14:0) [periplasm] + Phosphate [cytosol]. Phosphatidylethanolamine transport via ABC system (n-C14:0, periplasm), no gene assigned.
- ATP [cytosol] + H2O [cytosol] + Phosphatidylethanolamine (ditetradec-7-enoyl, n-C14:1) [cytosol] => ADP [cytosol] + H+ [cytosol] + Phosphatidylethanolamine (ditetradec-7-enoyl, n-C14:1) [periplasm] + Phosphate [cytosol]. Phosphatidylethanolamine transport via ABC system (n-C14:1, periplasm), no gene assigned.
- ATP [cytosol] + H2O [cytosol] + Phosphatidylethanolamine (dihexadecanoyl, n-C16:0) [cytosol] => ADP [cytosol] + H+ [cytosol] + Phosphatidylethanolamine (dihexadecanoyl, n-C16:0) [periplasm] + Phosphate [cytosol]. Phosphatidylethanolamine transport via ABC system (n-C16:0, periplasm), no gene assigned.
- ATP [cytosol] + H2O [cytosol] + Phosphatidylethanolamine (dihexadec-9enoyl, n-C16:1) [cytosol] => ADP [cytosol] + H+ [cytosol] + Phosphatidylethanolamine (dihexadec-9enoyl, n-C16:1) [periplasm] + Phosphate [cytosol]. Phosphatidylethanolamine transport via ABC system (n-C16:1, periplasm), no gene assigned.
- ATP [cytosol] + H2O [cytosol] + Phosphatidylethanolamine (dioctadecanoyl, n-C18:0) [cytosol] => ADP [cytosol] + H+ [cytosol] + Phosphatidylethanolamine (dioctadecanoyl, n-C18:0) [periplasm] + Phosphate [cytosol]. Phosphatidylethanolamine transport via ABC system (n-C18:0, periplasm), no gene assigned.
- ATP [cytosol] + H2O [cytosol] + Phosphatidylethanolamine (dioctadec-11-enoyl, n-C18:1) [cytosol] => ADP [cytosol] + H+ [cytosol] + Phosphatidylethanolamine (dioctadec-11-enoyl, n-C18:1) [periplasm] + Phosphate [cytosol]. Phosphatidylethanolamine transport via ABC system (n-C18:1, periplasm), no gene assigned.
- ATP [cytosol] + H2O [cytosol] + Phosphatidylglycerol (didodecanoyl, n-C12:0) [cytosol] => ADP [cytosol] + H+ [cytosol] + Phosphatidylglycerol (didodecanoyl, n-C12:0) [periplasm] + Phosphate [cytosol]. Phosphatidylglycerol transport via ABC system (n-C12:0, periplasm), no gene assigned.
- ATP [cytosol] + H2O [cytosol] + Phosphatidylglycerol (ditetradecanoyl, n-C14:0) [cytosol] => ADP [cytosol] + H+ [cytosol] + Phosphatidylglycerol (ditetradecanoyl, n-C14:0) [periplasm] + Phosphate [cytosol]. Phosphatidylglycerol transport via ABC system (n-C14:0, periplasm), no gene assigned.
- ATP [cytosol] + H2O [cytosol] + Phosphatidylglycerol (ditetradec-7-enoyl, n-C14:1) [cytosol] => ADP [cytosol] + H+ [cytosol] + Phosphatidylglycerol (ditetradec-7-enoyl, n-C14:1) [periplasm] + Phosphate [cytosol]. Phosphatidylglycerol transport via ABC system (n-C14:1, periplasm), no gene assigned.
- ATP [cytosol] + H2O [cytosol] + Phosphatidylglycerol (dihexadecanoyl, n-C16:0) [cytosol] => ADP [cytosol] + H+ [cytosol] + Phosphatidylglycerol (dihexadecanoyl, n-C16:0) [periplasm] + Phosphate [cytosol]. Phosphatidylglycerol transport via ABC system (n-C16:0, periplasm), no gene assigned.
- ATP [cytosol] + H2O [cytosol] + Phosphatidylglycerol (dihexadec-9-enoyl, n-C16:1) [cytosol] => ADP [cytosol] + H+ [cytosol] + Phosphatidylglycerol (dihexadec-9-enoyl, n-C16:1) [periplasm] + Phosphate [cytosol]. Phosphatidylglycerol transport via ABC system (n-C16:1, periplasm), no gene assigned.
- ATP [cytosol] + H2O [cytosol] + Phosphatidylglycerol (dioctadecanoyl, n-C18:0) [cytosol] => ADP [cytosol] + H+ [cytosol] + Phosphatidylglycerol (dioctadecanoyl, n-C18:0) [periplasm] + Phosphate [cytosol]. Phosphatidylglycerol transport via ABC system (n-C18:0, periplasm), no gene assigned.
- ATP [cytosol] + H2O [cytosol] + Phosphatidylglycerol (dioctadec-11-enoyl, n-C18:1) [cytosol] => ADP [cytosol] + H+ [cytosol] + Phosphatidylglycerol (dioctadec-11-enoyl, n-C18:1) [periplasm] + Phosphate [cytosol]. Phosphatidylglycerol transport via ABC system (n-C18:1, periplasm), no gene assigned.
- ATP [cytosol] + H2O [cytosol] + Phosphatidylglycerophosphate (didodecanoyl, n-C12:0) [cytosol] => ADP [cytosol] + H+ [cytosol] + Phosphatidylglycerophosphate (didodecanoyl, n-C12:0) [periplasm] + Phosphate [cytosol]. Phosphatidylglycerophosphate transport via ABC system (n-C12:0, periplasm), no gene assigned.
- ATP [cytosol] + H2O [cytosol] + Phosphatidylglycerophosphate (ditetradecanoyl, n-C14:0) [cytosol] => ADP [cytosol] + H+ [cytosol] + Phosphatidylglycerophosphate (ditetradecanoyl, n-C14:0) [periplasm] + Phosphate [cytosol]. Phosphatidylglycerophosphate transport via ABC system (n-C14:0, periplasm), no gene assigned.
- ATP [cytosol] + H2O [cytosol] + Phosphatidylglycerophosphate (ditetradec-7-enoyl, n-C14:1) [cytosol] => ADP [cytosol] + H+ [cytosol] + Phosphatidylglycerophosphate (ditetradec-7-enoyl, n-C14:1) [periplasm] + Phosphate [cytosol]. Phosphatidylglycerophosphate transport via ABC system (n-C14:1, periplasm), no gene assigned.
- ATP [cytosol] + H2O [cytosol] + Phosphatidylglycerophosphate (dihexadecanoyl, n-C16:0) [cytosol] => ADP [cytosol] + H+ [cytosol] + Phosphatidylglycerophosphate (dihexadecanoyl, n-C16:0) [periplasm] + Phosphate [cytosol]. Phosphatidylglycerophosphate transport via ABC system (n-C16:0, periplasm), no gene assigned.
- ATP [cytosol] + H2O [cytosol] + Phosphatidylglycerophosphate (dihexadec-9-enoyl, n-C16:1) [cytosol] => ADP [cytosol] + H+ [cytosol] + Phosphatidylglycerophosphate (dihexadec-9-enoyl, n-C16:1) [periplasm] + Phosphate [cytosol]. Phosphatidylglycerophosphate transport via ABC system (n-C16:1, periplasm), no gene assigned.
- ATP [cytosol] + H2O [cytosol] + Phosphatidylglycerophosphate (dioctadecanoyl, n-C18:0) [cytosol] => ADP [cytosol] + H+ [cytosol] + Phosphatidylglycerophosphate (dioctadecanoyl, n-C18:0) [periplasm] + Phosphate [cytosol]. Phosphatidylglycerophosphate transport via ABC system (n-C18:0, periplasm), no gene assigned.
- ATP [cytosol] + H2O [cytosol] + Phosphatidylglycerophosphate (dioctadec-11-enoyl, n-C18:1) [cytosol] => ADP [cytosol] + H+ [cytosol] + Phosphatidylglycerophosphate (dioctadec-11-enoyl, n-C18:1) [periplasm] + Phosphate [cytosol]. Phosphatidylglycerophosphate transport via ABC system (n-C18:1, periplasm), no gene assigned.
- ATP [cytosol] + H2O [cytosol] + Protoheme [cytosol] => ADP [cytosol] + H+ [cytosol] + Protoheme [periplasm] + Phosphate [cytosol]. Protoheme transport via ABC system (periplasm) (EC 3.6.3.41), no gene assigned.
- H+ [periplasm] + L-Phenylalanine [periplasm] <=> H+ [cytosol] + L-Phenylalanine [cytosol]. L-phenylalanine reversible transport via proton symport (periplasm), no gene assigned.
- Sodium [periplasm] + (R)-Pantothenate [periplasm] => Sodium [cytosol] + (R)-Pantothenate [cytosol]. Pantothenate sodium symporter (periplasm), no gene assigned.
- Propanal [cytosol] <=> Propanal [periplasm]. Propanal transport via channel (periplasm), no gene assigned.
- Sodium [periplasm] + Propionate (n-C3:0) [periplasm] => Sodium [cytosol] + Propionate (n-C3:0) [cytosol]. Na+/Propionate symporter (periplasm), no gene assigned.
- H+ [periplasm] + Phenylpropanoate [periplasm] <=> H+ [cytosol] + Phenylpropanoate [cytosol]. 3-phenylpropionate transport via proton symport, reversible (periplasm), no gene assigned.
- ATP [cytosol] + H2O [cytosol] + L-Prolinylglycine [periplasm] => ADP [cytosol] + H+ [cytosol] + Phosphate [cytosol] + L-Prolinylglycine [cytosol]. L-Prolinylglycine (Pro-Gly) transport via ABC system (periplasm), no gene assigned.
- ATP [cytosol] + H2O [cytosol] + L-Proline [periplasm] => ADP [cytosol] + H+ [cytosol] + Phosphate [cytosol] + L-Proline [cytosol]. L-proline transport via ABC system (periplasm), no gene assigned.
- H+ [periplasm] + L-Proline [periplasm] <=> H+ [cytosol] + L-Proline [cytosol]. L-proline reversible transport via proton symport (periplasm), no gene assigned.
- Sodium [periplasm] + L-Proline [periplasm] => Sodium [cytosol] + L-Proline [cytosol]. Na+/Proline-L symporter (periplasm), no gene assigned.
- H+ [periplasm] + Psicoselysine [periplasm] => H+ [cytosol] + Psicoselysine [cytosol]. Psicoselysine transport via proton symport (periplasm), no gene assigned.
- ATP [cytosol] + H2O [cytosol] + Putrescine [periplasm] => ADP [cytosol] + H+ [cytosol] + Phosphate [cytosol] + Putrescine [cytosol]. Putrescine transport via ABC system (periplasm) (EC 3.6.3.31), no gene assigned.
- Ornithine [cytosol] + Putrescine [periplasm] <=> Ornithine [periplasm] + Putrescine [cytosol]. Putrescine/ornithine antiporter (periplasm), no gene assigned.
- L-Arginine [periplasm] + Ornithine [cytosol] <=> L-Arginine [cytosol] + Ornithine [periplasm]. Arginine/ornithine antiporter (periplasm), no gene assigned.
- Agmatine [cytosol] + L-Arginine [periplasm] <=> Agmatine [periplasm] + L-Arginine [cytosol]. Arginine/agmatine antiport (periplasm), no gene assigned.
- L-Arginine [cytosol] + H+ [periplasm] => L-Arginine [periplasm] + H+ [cytosol]. L-arginine transport out via proton antiport (cytoplasm to periplasm), no gene assigned.
- L-Arginine [periplasm] + ATP [cytosol] + H2O [cytosol] => ADP [cytosol] + L-Arginine [cytosol] + H+ [cytosol] + Phosphate [cytosol]. L-arginine transport via ABC system (periplasm) (EC 3.6.3.21), no gene assigned.
- ATP [cytosol] + H2O [cytosol] + Ornithine [periplasm] => ADP [cytosol] + H+ [cytosol] + Ornithine [cytosol] + Phosphate [cytosol]. Ornithine transport via ABC system (periplasm) (EC 3.6.3.21), no gene assigned.
- H+ [periplasm] + Putrescine [periplasm] => H+ [cytosol] + Putrescine [cytosol]. Putrescine transport in via proton symport, no gene assigned.
- ATP [cytosol] + H2O [cytosol] + D-Ribose [periplasm] => ADP [cytosol] + H+ [cytosol] + Phosphate [cytosol] + D-Ribose [cytosol]. D-ribose transport via ABC system (periplasm) (EC 3.6.3.17), no gene assigned.
- H+ [periplasm] + L-Rhamnose [periplasm] => H+ [cytosol] + L-Rhamnose [cytosol]. L-rhamnose transport via proton symport (periplasm), no gene assigned.
- Phosphoenolpyruvate [cytosol] + D-Sorbitol [periplasm] => Pyruvate [cytosol] + D-Sorbitol 6-phosphate [cytosol]. D-sorbitol transport via PEP:Pyr PTS (periplasm), no gene assigned.
- H+ [periplasm] + L-Serine [periplasm] <=> H+ [cytosol] + L-Serine [cytosol]. L-serine reversible transport via proton symport (periplasm), no gene assigned.
- Sodium [periplasm] + L-Serine [periplasm] => Sodium [cytosol] + L-Serine [cytosol]. L-serine via sodium symport (periplasm), no gene assigned.
- H+ [periplasm] + Shikimate [periplasm] => H+ [cytosol] + Shikimate [cytosol]. Shikimate transport in via proton symport (periplasm), no gene assigned.
- ATP [cytosol] + H2O [cytosol] + Spermidine [periplasm] => ADP [cytosol] + H+ [cytosol] + Phosphate [cytosol] + Spermidine [cytosol]. Spermidine transport via ABC system (periplasm) (EC 3.6.3.31), no gene assigned.
- Phosphoenolpyruvate [cytosol] + Sucrose [periplasm] => Pyruvate [cytosol] + Sucrose 6-phosphate [cytosol]. Sucrose transport via PEP:Pyr  (periplasm), no gene assigned.
- ATP [cytosol] + H2O [cytosol] + Sulfoacetate [periplasm] => ADP [cytosol] + H+ [cytosol] + Phosphate [cytosol] + Sulfoacetate [cytosol]. Sulfoacetate transport via ABC system (periplasm), no gene assigned.
- ATP [cytosol] + H2O [cytosol] + Taurine [periplasm] => ADP [cytosol] + H+ [cytosol] + Phosphate [cytosol] + Taurine [cytosol]. Taurine transport via ABC system (periplasm) (EC 3.6.3.36), no gene assigned.
- Protein disulfide isomerase II (oxidized) [periplasm] + Fused thiol:disulfide interchange protein (reduced) [cytosol] => Protein disulfide isomerase II (reduced) [periplasm] + Fused thiol:disulfide interchange protein (oxidized) [cytosol]. Thiol:disulfide reductase (DsbC), no gene assigned.
- Fused thiol:disulfide interchange protein (reduced) [cytosol] + Periplasmic disulfide isomerase/thiol-disulphide oxidase (oxidized) [periplasm] => Fused thiol:disulfide interchange protein (oxidized) [cytosol] + Periplasmic disulfide isomerase/thiol-disulphide oxidase (reduced) [periplasm]. Thiol:disulfide reductase (DsbG), no gene assigned.
- H+ [periplasm] + Thymidine [periplasm] => H+ [cytosol] + Thymidine [cytosol]. Thymidine transport in via proton symport (periplasm), no gene assigned.
- H+ [periplasm] + Thymidine [periplasm] <=> H+ [cytosol] + Thymidine [cytosol]. Thymidine transport in via proton symport (periplasm), no gene assigned.
- ATP [cytosol] + H2O [cytosol] + Thiamin [periplasm] => ADP [cytosol] + H+ [cytosol] + Phosphate [cytosol] + Thiamin [cytosol]. Thiamine transport via ABC system (periplasm), no gene assigned.
- H+ [periplasm] + Thymine [cytosol] => H+ [cytosol] + Thymine [periplasm]. Thymine transport out via proton antiport (periplasm), no gene assigned.
- Phosphoenolpyruvate [cytosol] + Trehalose [periplasm] => Pyruvate [cytosol] + Alpha,alpha'-Trehalose 6-phosphate [cytosol]. Trehalose transport via PEP:Pyr PTS (periplasm) (EC 2.7.1.69), no gene assigned.
- H+ [periplasm] + L-Tryptophan [periplasm] <=> H+ [cytosol] + L-Tryptophan [cytosol]. L-tryptophan reversible transport via proton symport (periplasm), no gene assigned.
- H+ [periplasm] + L-Tyrosine [periplasm] <=> H+ [cytosol] + L-Tyrosine [cytosol]. L-tyrosine reversible transport via proton symport (periplasm), no gene assigned.
- H+ [periplasm] + Uracil [periplasm] => H+ [cytosol] + Uracil [cytosol]. Uracil transport in via proton symport (periplasm), no gene assigned.
- H+ [periplasm] + Uracil [periplasm] <=> H+ [cytosol] + Uracil [cytosol]. Uracil transport in via proton symport (periplasm), no gene assigned.
- Urea [periplasm] <=> Urea [cytosol]. Urea transport via facilitate diffusion (periplasm), no gene assigned.
- H+ [periplasm] + Uridine [periplasm] => H+ [cytosol] + Uridine [cytosol]. Uridine transport in via proton symport (periplasm), no gene assigned.
- H+ [periplasm] + Uridine [periplasm] <=> H+ [cytosol] + Uridine [cytosol]. Uridine transport in via proton symport (periplasm), no gene assigned.
- ATP [cytosol] + H2O [cytosol] + L-Valine [periplasm] => ADP [cytosol] + H+ [cytosol] + Phosphate [cytosol] + L-Valine [cytosol]. L-valine transport via ABC system (periplasm), no gene assigned.
- H+ [periplasm] + L-Valine [periplasm] <=> H+ [cytosol] + L-Valine [cytosol]. L-valine reversible transport via proton symport (periplasm), no gene assigned.
- H+ [periplasm] + Xanthine [periplasm] => H+ [cytosol] + Xanthine [cytosol]. Xanthine transport in via proton symport (periplasm), no gene assigned.
- Xanthine [periplasm] <=> Xanthine [cytosol]. Xanthine reversible transport (periplasm), no gene assigned.
- H+ [periplasm] + Xanthosine [periplasm] <=> H+ [cytosol] + Xanthosine [cytosol]. Xanthosine transport via proton symport (periplasm), no gene assigned.
- H+ [periplasm] + L-Xylulose [periplasm] => H+ [cytosol] + L-Xylulose [cytosol]. L-xylulose transport in via proton symport (periplasm), no gene assigned.
- ATP [cytosol] + H2O [cytosol] + D-Xylose [periplasm] => ADP [cytosol] + H+ [cytosol] + Phosphate [cytosol] + D-Xylose [cytosol]. D-xylose transport via ABC system (periplasm), no gene assigned.
- H+ [periplasm] + D-Xylose [periplasm] => H+ [cytosol] + D-Xylose [cytosol]. D-xylose transport in via proton symport (periplasm), no gene assigned.
- L-Arabinose [periplasm] + ATP [cytosol] + H2O [cytosol] => ADP [cytosol] + L-Arabinose [cytosol] + H+ [cytosol] + Phosphate [cytosol]. L-arabinose transport via ABC system (periplasm) (EC 3.6.3.17), no gene assigned.
- L-Arabinose [periplasm] + H+ [periplasm] <=> L-Arabinose [cytosol] + H+ [cytosol]. L-arabinose transport via proton symport (periplasm), no gene assigned.
- L-Arabinose [cytosol] + H+ [periplasm] => L-Arabinose [periplasm] + H+ [cytosol]. L-arabinose transport via proton antiport (periplasm), no gene assigned.
- 1,5-Diaminopentane [cytosol] + H+ [periplasm] + L-Lysine [periplasm] => 1,5-Diaminopentane [periplasm] + H+ [cytosol] + L-Lysine [cytosol]. Lysine/Cadaverine antiporter (periplasm), no gene assigned.
- H+ [periplasm] + L-Lysine [cytosol] => H+ [cytosol] + L-Lysine [periplasm]. L-lysine transport out via proton antiport (cytoplasm to periplasm), no gene assigned.
- ATP [cytosol] + H2O [cytosol] + L-Lysine [periplasm] => ADP [cytosol] + H+ [cytosol] + L-Lysine [cytosol] + Phosphate [cytosol]. L-lysine transport via ABC system (periplasm) (EC 3.6.3.21), no gene assigned.
- H+ [periplasm] + L-Lysine [periplasm] => H+ [cytosol] + L-Lysine [cytosol]. L-lysine transport in via proton symport (periplasm), no gene assigned.
- ATP [cytosol] + D-Carnitine [periplasm] + H2O [cytosol] => ADP [cytosol] + D-Carnitine [cytosol] + H+ [cytosol] + Phosphate [cytosol]. D-carnitine transport via ABC system (periplasm), no gene assigned.
- D-Carnitine [periplasm] + H+ [periplasm] <=> D-Carnitine [cytosol] + H+ [cytosol]. D-carnitine outward transport (H+ antiport), no gene assigned.
- D-Carnitine [cytosol] + L-Carnitine [periplasm] => D-Carnitine [periplasm] + L-Carnitine [cytosol]. L-carnitine/D-carnitine antiporter (periplasm), no gene assigned.
- ATP [cytosol] + L-Cysteine [cytosol] + H2O [cytosol] => ADP [cytosol] + L-Cysteine [periplasm] + H+ [cytosol] + Phosphate [cytosol]. L-cysteine export via ABC system (cytoplasm to periplasm) (EC 3.6.3.21), no gene assigned.
- ATP [cytosol] + L-Cysteine [periplasm] + H2O [cytosol] => ADP [cytosol] + L-Cysteine [cytosol] + H+ [cytosol] + Phosphate [cytosol]. L-cysteine uptake via ABC system (periplasm) (EC 3.6.3.21), no gene assigned.
- L-Cysteine [cytosol] => L-Cysteine [periplasm]. L-cysteine export via facilitated transport, no gene assigned.
- Formate [periplasm] + H+ [periplasm] => Formate [cytosol] + H+ [cytosol]. Formate transport via proton symport (uptake only, periplasm), no gene assigned.
- Formate [cytosol] => Formate [periplasm]. Formate transport via diffusion (cytoplasm to periplasm), no gene assigned.
- ATP [cytosol] + Reduced glutathione [cytosol] + H2O [cytosol] => ADP [cytosol] + Reduced glutathione [periplasm] + H+ [cytosol] + Phosphate [cytosol]. Glutathione export via ABC system (cytoplasm to periplasm), no gene assigned.
- ATP [cytosol] + Reduced glutathione [periplasm] + H2O [cytosol] => ADP [cytosol] + Reduced glutathione [cytosol] + H+ [cytosol] + Phosphate [cytosol]. Reduced glutathione via ABC system (periplasm), no gene assigned.
- H+ [cytosol] + Indole [cytosol] => H+ [periplasm] + Indole [periplasm]. Indole transport via proton symport, irreversible (periplasm), no gene assigned.
- H+ [periplasm] + Indole [periplasm] <=> H+ [cytosol] + Indole [cytosol]. Indole transport via proton symport, reversible (periplasm), no gene assigned.
- H+ [periplasm] + Lactose [cytosol] => H+ [cytosol] + Lactose [periplasm]. Lactose transport via proton aniport (periplasm), no gene assigned.
- H+ [periplasm] + Lactose [periplasm] <=> H+ [cytosol] + Lactose [cytosol]. Lactose transport via proton symport (periplasm), no gene assigned.
- H+ [periplasm] + Melibiose [periplasm] => H+ [cytosol] + Melibiose [cytosol]. Melibiose transport in via symport (periplasm), no gene assigned.
- H+ [periplasm] + Melibiose [cytosol] => H+ [cytosol] + Melibiose [periplasm]. Melibiose transport in via antiport (periplasm), no gene assigned.
- ATP [cytosol] + H2O [cytosol] + L-Threonine [periplasm] => ADP [cytosol] + H+ [cytosol] + Phosphate [cytosol] + L-Threonine [cytosol]. L-threonine transport via ABC system (periplasm), no gene assigned.
- H+ [periplasm] + L-Threonine [cytosol] => H+ [cytosol] + L-Threonine [periplasm]. L-threonine efflux transport via proton antiport (periplasm), no gene assigned.
- H+ [periplasm] + L-Threonine [periplasm] <=> H+ [cytosol] + L-Threonine [cytosol]. L-threonine reversible transport via proton symport (periplasm), no gene assigned.
- Sodium [periplasm] + L-Threonine [periplasm] => Sodium [cytosol] + L-Threonine [cytosol]. L-threonine  via sodium symport (periplasm), no gene assigned.